One subsystem of COLO_205_Zielinski_2017_core (PhysiCelldFBA/dfba_sbml_models), a genome-scale metabolic model of Homo sapiens: 5 reactions.
The model file names no subsystems; reactions are grouped by the subsystem or pathway that their identifiers have in BiGG, VMH, KEGG or MetaCyc, so a group may be only a fragment of its pathway.

- R total Coenzyme A + H2O <-> R total + CoA + H+ in the cytosol. R group coenzyme a ligase, no gene assigned.
- R total 2 coenzyme A + H2O <-> R total 2 position + CoA + H+ in the cytosol. R group coenzyme a ligase, no gene assigned.
- R total Coenzyme A <-> Palmitoyl-CoA (n-C16:0CoA) in the cytosol. R group to palmitate conversion, no gene assigned.
- Palmitoyl-CoA (n-C16:0CoA) -> R group 1 Coenzyme A homo sapiens in the cytosol. R group artificial flux, no gene assigned.
- R total 2 coenzyme A <-> Palmitoyl-CoA (n-C16:0CoA) in the cytosol. R group to palmitate conversion, no gene assigned.

Subsystem: R Group Synthesis